# Vancomycin resistance - Sphingobium sp. WTD-1
KEGG pathway spwt01502
Organism: Sphingobium sp. WTD-1 (Prokaryotes > Bacteria > Alphaproteobacteria > Sphingobium)
Derived from the reference map by orthology, which does not show that the pathway is active here.
Only part of this genome's gene assignments is listed here.
Class: Human Diseases > Drug resistance: antimicrobial

[Genes]
mraY (N6H05_12080): phospho-N-acetylmuramoyl-pentapeptide-transferase [K01000; EC 2.7.8.13]
alr (N6H05_16140): alanine racemase [K01775; EC 5.1.1.1]
N6H05_12075: UDP-N-acetylmuramoyl-tripeptide--D-alanyl-D-alanine ligase [K01929; EC 6.3.2.10]
murG (N6H05_12095): UDP-N-acetylglucosamine--N-acetylmuramyl-(pentapeptide) pyrophosphoryl-undecaprenol N-acetylglucosamine transferase [K02563; EC 2.4.1.227]
